Cardiolipin Biosynthesis CL(11:0/i-17:0/18:2(9Z,11Z)/21:0) (SMP0188418)

Organism: Homo sapiens
Category: Metabolite Pathway / Metabolic

Summary:
Cardiolipin (CL) is an important component of the inner mitochondrial membrane where it constitutes about 20% of the total lipid composition. It is essential for the optimal function of numerous enzymes that are involved in mitochondrial energy metabolism (Wikipedia). Cardiolipin biosynthesis occurs mainly in the mitochondria, but there also exists an alternative synthesis route for CDP-diacylglycerol that takes place in the endoplasmic reticulum. This second route may supplement this pathway. All membrane-localized enzymes are coloured dark green in the image. First, dihydroxyacetone phosphate (or glycerone phosphate) from glycolysis is used by the cytosolic enzyme glycerol-3-phosphate dehydrogenase [NAD(+)] to synthesize sn-glycerol 3-phosphate. Second, the mitochondrial outer membrane enzyme glycerol-3-phosphate acyltransferase esterifies an acyl-group to the sn-1 position of sn-glycerol 3-phosphate to form 1-acyl-sn-glycerol 3-phosphate (lysophosphatidic acid or LPA). Third, the enzyme 1-acyl-sn-glycerol-3-phosphate acyltransferase converts LPA into phosphatidic acid (PA or 1,2-diacyl-sn-glycerol 3-phosphate) by esterifying an acyl-group to the sn-2 position of the glycerol backbone. PA is then transferred to the inner mitochondrial membrane to continue cardiolipin synthesis. Fourth, magnesium-dependent phosphatidate cytidylyltransferase catalyzes the conversion of PA into CDP-diacylglycerol. Fifth, CDP-diacylglycerol--glycerol-3-phosphate 3-phosphatidyltransferase synthesizes phosphatidylglycerophosphate (PGP). Sixth, phosphatidylglycerophosphatase and protein-tyrosine phosphatase dephosphorylates PGP to form phosphatidylglycerol (PG). Last, cardiolipin synthase catalyzes the synthesis of cardiolipin by transferring a phosphatidyl group from a second CDP-diacylglycerol to PG. It requires a divalent metal cation cofactor.

References:
PMID 16678169, PMID 21173190, PMID 22409430, PMID 18238778, PMID 16460752, PMID 24549054, PMID 7772607, PMID 14702039, PMID 17974005